One subsystem of Path2Models BMID000000142468, a genome-scale metabolic model of Escherichia coli P12b: 16 reactions and 28 genes.
The model assigns no subsystems; reactions are grouped by the KEGG pathway of their KEGG reaction, so a group may be only a fragment of its pathway. Arrows are two-way because the pipeline did not curate directions.

1. ATP:L-aspartate 4-phosphotransferase, EC 2.7.2.4
   ATP + L-aspartate(1-) ⇌ 4-phosphonato-L-aspartic acid(2-) + ADP  (intracellular)
   Genes: P12B_c0001 or P12B_c4061 or P12B_c4130 or MetaCyc_GI9X_1_MONOMER or MetaCyc_GI9X_4145_MONOMER or MetaCyc_GI9X_4226_MONOMER
   KEGG R00480

2. L-Aspartate-4-semialdehyde:NADP+ oxidoreductase (phosphorylating), EC 1.2.1.11
   H(+) + 4-phosphonato-L-aspartic acid(2-) + NADPH ⇌ L-aspartate 4-semialdehyde + NADP(+) + phosphate  (intracellular)
   Genes: P12B_c3535 or MetaCyc_GI9X_3603_MONOMER
   KEGG R02291

3. L-Homoserine:NAD+ oxidoreductase, EC 1.1.1.3
   H(+) + NADH(2-) + L-aspartate 4-semialdehyde ⇌ L-homoserine zwitterion + NAD(+)  (intracellular)
   Genes: P12B_c0001 or P12B_c4061
   KEGG R01773

4. L-homoserine:NADP+ oxidoreductase, EC 1.1.1.3
   H(+) + L-aspartate 4-semialdehyde + NADPH ⇌ L-homoserine zwitterion + NADP(+)  (intracellular)
   Genes: P12B_c0001 or P12B_c4061 or MetaCyc_GI9X_1_MONOMER or MetaCyc_GI9X_4145_MONOMER
   KEGG R01775

5. 2,3,4,5-Tetrahydrodipicolinate:NADP+ oxidoreductase, EC 1.3.1.26
   H(+) + NADPH + (S)-2,3-dihydrodipicolinate ⇌ (S)-2,3,4,5-tetrahydrodipicolinate(2-) + NADP(+)  (intracellular)
   Genes: P12B_c0026
   KEGG R04199

6. 2,3,4,5-Tetrahydrodipicolinate:NAD+ oxidoreductase, EC 1.3.1.26
   H(+) + NADH(2-) + (S)-2,3-dihydrodipicolinate ⇌ (S)-2,3,4,5-tetrahydrodipicolinate(2-) + NAD(+)  (intracellular)
   Genes: P12B_c0026
   KEGG R04198

7. Succinyl-CoA:2,3,4,5-tetrahydropyridine-2,6-dicarboxylate N-succinyltransferase, EC 2.3.1.117
   H2O + (S)-2,3,4,5-tetrahydrodipicolinate(2-) + succinyl-CoA(5-) ⇌ CoA + L-2-succinylamino-6-oxoheptanedioate(3-)  (intracellular)
   Genes: P12B_c0154
   KEGG R04365

8. N-Succinyl-L-2,6-diaminoheptanedioate:2-oxoglutarate amino-transferase, EC 2.6.1.17
   L-2-succinylamino-6-oxoheptanedioate(3-) + L-glutamate ⇌ N-(3-carboxylatopropionyl)-LL-2,6-diaminopimelate(2-) + 2-oxoglutarate  (intracellular)
   Genes: P12B_c3459 or MetaCyc_GI9X_3527_MONOMER
   KEGG R04475

9. N-Succinyl-LL-2,6-diaminoheptanedioate amidohydrolase, EC 3.5.1.18
   succinate(2-) + (2S,6S)-2,6-diaminopimelic acid dizwitterion ⇌ N-(3-carboxylatopropionyl)-LL-2,6-diaminopimelate(2-) + H2O  (intracellular)
   Genes: P12B_c2574 or MetaCyc_GI9X_2621_MONOMER
   KEGG R02734

10. R04336, EC 3.5.99.-
   H(+) + H2O + (S)-2,3,4,5-tetrahydrodipicolinate(2-) ⇌ (S)-2-amino-6-oxopimelate  (intracellular)
   KEGG R04336

11. L-aspartate-4-semialdehyde hydro-lyase [adding pyruvate and cyclizing; (2S,4S)-4-hydroxy-2,3,4,5-tetrahydrodipicolinate-forming], EC 4.3.3.-, 4.3.3.7
   pyruvate + L-aspartate 4-semialdehyde ⇌ H(+) + H2O + (4S)-4-hydroxy-2,3,4,5-tetrahydro-(2S)-dipicolinate  (intracellular)
   Genes: P12B_c2580 or P12B_c4277 or MetaCyc_GI9X_2627_MONOMER or MetaCyc_GI9X_4377_MONOMER
   KEGG R10147

12. UDP-N-acetylmuramoyl-L-alanyl-D-glutamyl-meso-2,6-diaminoheptanedioate:D-alanyl-D-alanine ligase(ADP-forming), EC 6.3.2.10, 6.3.2.15
   H(+) + UDP-N-acetylmuramoyl-L-alanyl-D-glutamyl-6-carboxy-L-lysyl-D-alanyl-D-alanine + ADP + phosphate ⇌ UDP-N-acetylmuramoyl-L-alanyl-D-gamma-glutamyl-meso-2,6-diaminoheptanedioate(4-) + ATP + D-alanyl-D-alanine  (intracellular)
   Genes: P12B_c0078 or MetaCyc_GI9X_78_MONOMER
   KEGG R04617

13. UDP-N-acetylmuramoyl-L-alanyl-D-glutamate:(L)-meso-2,6-diaminoheptanedioate gamma-ligase (ADP-forming), EC 6.3.2.13
   H(+) + UDP-N-acetylmuramoyl-L-alanyl-D-gamma-glutamyl-meso-2,6-diaminoheptanedioate(4-) + ADP + phosphate ⇌ ATP + meso-2,6-diaminopimelic acid dizwitterion + UDP-N-acetylmuramoyl-L-alanyl-D-glutamate(4-)  (intracellular)
   Genes: P12B_c0077 or MetaCyc_GI9X_77_MONOMER
   KEGG R02788

14. LL-2,6-Diaminoheptanedioate 2-epimerase, EC 5.1.1.7
   (2S,6S)-2,6-diaminopimelic acid dizwitterion ⇌ meso-2,6-diaminopimelic acid dizwitterion  (intracellular)
   Genes: P12B_c3934 or MetaCyc_GI9X_4013_MONOMER
   KEGG R02735

15. meso-2,6-diaminoheptanedioate carboxy-lyase (L-lysine-forming), EC 4.1.1.20
   H(+) + meso-2,6-diaminopimelic acid dizwitterion ⇌ CO(2) + L-lysinium(1+)  (intracellular)
   Genes: P12B_c2930 or MetaCyc_GI9X_2987_MONOMER
   KEGG R00451

16. 2-Hydroxybutane-1,2,4-tricarboxylate hydro-lyase, EC 4.2.1.114, 4.2.1.36, 4.2.1.79
   H2O + but-1-ene-1,2,4-tricarboxylate ⇌ (2R)-homocitrate  (intracellular)
   Genes: P12B_c0733 or P12B_c1814
   KEGG R03444

Genes: P12B_c0001, P12B_c4061, P12B_c4130, MetaCyc_GI9X_1_MONOMER, MetaCyc_GI9X_4145_MONOMER, MetaCyc_GI9X_4226_MONOMER, P12B_c3535, MetaCyc_GI9X_3603_MONOMER, P12B_c0078, MetaCyc_GI9X_78_MONOMER, P12B_c2580, P12B_c4277, MetaCyc_GI9X_2627_MONOMER, MetaCyc_GI9X_4377_MONOMER, P12B_c0026, P12B_c0154, P12B_c3459, MetaCyc_GI9X_3527_MONOMER, P12B_c2574, MetaCyc_GI9X_2621_MONOMER, P12B_c3934, MetaCyc_GI9X_4013_MONOMER, P12B_c2930, MetaCyc_GI9X_2987_MONOMER, P12B_c0077, MetaCyc_GI9X_77_MONOMER, P12B_c0733, P12B_c1814

Subsystem: Lysine biosynthesis